AGORA 1.03 Bacteroides cellulosilyticus DSM 14838: Aminosugar metabolism
Organism: Bacteroides cellulosilyticus DSM 14838
18 reactions and 28 genes.

1. N-acetylgalactosamine kinase (6-phosphate)
   N-acetyl-D-galactosamine + ATP → N-Acetyl-D-galactosamine 6-phosphate + ADP + H+  (cytosol)

2. N-acetylgalactosamine-6-phosphate amidohydrolase
   N-Acetyl-D-galactosamine 6-phosphate + H2O → acetate + D-galactosamine-6-phosphate  (cytosol)

3. Galactosamine-6-phosphate deaminase
   D-galactosamine-6-phosphate + H2O → Ammonium + D-Tagatose 6-phosphate  (cytosol)

4. Hexosaminidase, EC 3.2.1.52
   N,N-diacetylchitobiose + H2O ⇌ 2 N-acetyl-D-glucosamine  (cytosol)
   Genes: 537012.5.peg.1188 or 537012.5.peg.2104 or 537012.5.peg.2126 or 537012.5.peg.2422 or 537012.5.peg.3129 or 537012.5.peg.37 or 537012.5.peg.950

5. N-Acetylglucosamine 2-Epimerase, EC 5.1.3.8
   N-acetyl-D-glucosamine ⇌ N-acetyl-D-mannosamine  (cytosol)
   Genes: 537012.5.peg.1817 or 537012.5.peg.3590

6. N-acetylneuraminate synthase
   N-acetyl-D-mannosamine + H2O + Phosphoenolpyruvate → N-acetylneuraminate + phosphate  (cytosol)
   Genes: 537012.5.peg.2005

7. UDP-N-acetyl-D-glucosamine 2-epimerase (Hydrolysis), EC 3.2.1.183, 5.1.3.14, 5.1.3.7
   H2O + UDP-N-acetyl-alpha-D-glucosamine(2-) ⇌ N-acetyl-D-mannosamine + H+ + UDP  (cytosol)
   Genes: 537012.5.peg.3784 or 537012.5.peg.3927

8. N-Acetylglucosamine Kinase, EC 2.7.1.59
   N-acetyl-D-glucosamine + ATP → N-acetyl-D-glucosamine 6-phosphate(2-) + ADP + H+  (cytosol)

9. N-Acetylglucosamine-6-Phosphate Deacetylase, EC 3.5.1.25
   N-acetyl-D-glucosamine 6-phosphate(2-) + H2O → acetate + D-Glucosamine 6-phosphate  (cytosol)
   Genes: 537012.5.peg.2425

10. Glucosamine-6-Phosphate Deaminase, EC 3.5.99.6
   D-Glucosamine 6-phosphate + H2O → D-Fructose 6-phosphate + Ammonium  (cytosol)
   Genes: 537012.5.peg.2424 or 537012.5.peg.2830 or 537012.5.peg.3600 or 537012.5.peg.4912 or 537012.5.peg.4996

11. Glutamine-Fructose-6-Phosphate Transaminase, EC 2.6.1.16
   D-Fructose 6-phosphate + L-glutamine → D-Glucosamine 6-phosphate + L-glutamate(1-)  (cytosol)
   Genes: 537012.5.peg.3628

12. Hexokinase (D-Glucosamine:ATP), EC 2.7.1.1, 2.7.1.8
   ATP + D-Glucosamine → ADP + D-Glucosamine 6-phosphate + H+  (cytosol)

13. UDP-N-Acetylglucosamine Diphosphorylase, EC 2.7.7.23
   N-Acetyl-D-glucosamine 1-phosphate + H+ + UTP → Diphosphate + UDP-N-acetyl-alpha-D-glucosamine(2-)  (cytosol)

14. UDP-N-acetylglucosamine 2-epimerase, EC 5.1.3.14
   UDP-N-acetyl-alpha-D-glucosamine(2-) ⇌ UDP-N-acetyl-D-mannosamine  (cytosol)
   Genes: 537012.5.peg.3784 or 537012.5.peg.3927

15. UDP-N-Acetylglucosamine 4-Epimerase, EC 5.1.3.2, 5.1.3.7
   UDP-N-acetyl-alpha-D-glucosamine(2-) ⇌ UDP-N-acetyl-D-galactosamine(2-)  (cytosol)
   Genes: 537012.5.peg.3700 or 537012.5.peg.377 or 537012.5.peg.3858 or 537012.5.peg.3924 or 537012.5.peg.656

16. UDP-N-acetylglucosamine acyltransferase, EC 2.3.1.129
   (R)-3-Hydroxytetradecanoyl-[acyl-carrier protein] + UDP-N-acetyl-alpha-D-glucosamine(2-) ⇌ acyl carrier protein + UDP-3-O-(3-hydroxytetradecanoyl)-N-acetylglucosamine  (cytosol)
   Genes: 537012.5.peg.1344 or 537012.5.peg.2867

17. UDP-N-acetylglucosamine 1-carboxyvinyltransferase (EC 2.5.1.7)
   Phosphoenolpyruvate + UDP-N-acetyl-alpha-D-glucosamine(2-) ⇌ phosphate + UDP-N-acetyl-3-O-(1-carboxyvinyl)-D-glucosamine  (cytosol)
   Genes: 537012.5.peg.4856

18. UDPgalactopyranose mutase, EC 5.4.99.9
   UDP-D-galactose(2-) → UDP-D-galacto-1,4-furanose  (cytosol)
   Genes: 537012.5.peg.2573

Genes: 537012.5.peg.1817, 537012.5.peg.3590, 537012.5.peg.2005, 537012.5.peg.2425, 537012.5.peg.1188, 537012.5.peg.2104, 537012.5.peg.2126, 537012.5.peg.2422, 537012.5.peg.3129, 537012.5.peg.37, 537012.5.peg.950, 537012.5.peg.2424, 537012.5.peg.2830, 537012.5.peg.3600, 537012.5.peg.4912, 537012.5.peg.4996, 537012.5.peg.3628, 537012.5.peg.3784, 537012.5.peg.3927, 537012.5.peg.3700, 537012.5.peg.377, 537012.5.peg.3858, 537012.5.peg.3924, 537012.5.peg.656, 537012.5.peg.1344, 537012.5.peg.2867, 537012.5.peg.4856, 537012.5.peg.2573